One subsystem of iCW773_retgems (tibbdc/mcCGL1), a genome-scale metabolic model of Corynebacterium glutamicum ATCC 13032: 39 reactions and 32 genes.
The model file names no subsystems; reactions are grouped by the subsystem or pathway that their identifiers have in BiGG, VMH, KEGG or MetaCyc, so a group may be only a fragment of its pathway.

reaction | equation | compartment | EC | gene rule | PMID
N-Acetylneuraminate lyase (ACNML) | N-Acetylneuraminate → N-Acetyl-D-mannosamine + Pyruvate | cytosol | 4.1.3.3 | CGL_RS13205 | -
Amylomaltase (maltotriose) (AMALT1) | Maltose + Maltotriose → D-Glucose + Maltotetraose | cytosol | 2.4.1.25 | malQ | -
D-glucose O-acetyltransferase (GLCATr) | Acetyl-CoA + D-Glucose → acglc-D + CoA | cytosol | 2.3.1.79 | CGL_RS00755 | -
Amylomaltase (maltotetraose) (AMALT2) | Maltose + Maltotetraose → D-Glucose + Maltopentaose | cytosol | 2.4.1.25 | malQ | -
Amylomaltase (maltopentaose) (AMALT3) | Maltose + Maltopentaose → D-Glucose + Maltohexaose | cytosol | 2.4.1.25 | malQ | -
Amylomaltase (maltohexaose) (AMALT4) | Maltose + Maltohexaose → D-Glucose + Maltoheptaose | cytosol | 2.4.1.25 | malQ | -
N-acetylmannosamine 6-phosphate epimerase (AMANAPEr) | N-Acetyl-D-mannosamine 6-phosphate → N-Acetyl-D-glucosamine 6-phosphate | cytosol | 5.1.3.9 | CGL_RS13215 | -
N-acetylglucosamine-6-phosphate deacetylase (AGDC) | N-Acetyl-D-glucosamine 6-phosphate + H2O → Acetate + D-Glucosamine 6-phosphate | cytosol | 3.5.1.25 | nagA1(Cgl2645) | -
glucosamine-6-phosphate deaminase (G6PDA) | D-Glucosamine 6-phosphate + H2O → D-Fructose 6-phosphate + Ammonium | cytosol | 3.5.99.6 | nagB | -
mannitol-1-phosphate 5-dehydrogenase (M1PD) | D-Fructose 6-phosphate + H+ + NADH → D-Mannitol 1-phosphate + NAD+ | cytosol | 1.1.1.17 | CGL_RS00595 | -
2,3-dehydroadipyl-CoA hydratase (DHACOAH) | 2,3-dehydroadipyl-CoA + H2O → (3S)-3-Hydroxyadipyl-CoA | cytosol | 4.2.1.17 | CGL_RS04605 | -
Dihydroxyacetone phosphotransferase (DHAPT) | Dihydroxyacetone + Phosphoenolpyruvate → Dihydroxyacetone phosphate + Pyruvate | cytosol | 2.7.1.121 | meaB | -
dihydropteridine reductase (NADH) (DHPTDNRN) | 6,7-Dihydropteridine + 3 H+ + NADH → NAD+ + 5,6,7,8-tetrahydropteridine | cytosol | 1.5.1.34 | CGL_RS14140 | - Closed in the default model.
deoxyribose-phosphate aldolase (DRPA) | 2-Deoxy-D-ribose 5-phosphate → Acetaldehyde + Glyceraldehyde 3-phosphate | cytosol | 4.1.2.4 | deoC | -
aldehyde dehydrogenase (acetaldehyde, NAD) (ALDD2x) | Acetaldehyde + H2O + NAD+ → Acetate + 2 H+ + NADH | cytosol | 1.2.1.3 | CGL_RS13310 | -
fructose-1-phosphate kinase (FRUK) | ATP + D-Fructose 1-phosphate → ADP + D-Fructose 1,6-bisphosphate + H+ | cytosol | 2.7.1.56 | CGL_RS09630 | -
glucarate dehydratase (GLCRD) | D-Glucarate → 5-Dehydro-4-deoxy-D-glucarate + H2O | cytosol | 4.2.1.40 | qsuB | -
(S,S)-2,3-butanediol dehydrogenase (GLYCDx) | Dihydroxyacetone + H+ + NADH → Glycerol + NAD+ | cytosol | 1.1.1.6 | CGL_RS13335 | -
glycerol kinase (GLYK) | ATP + Glycerol → ADP + Glycerol 3-phosphate + H+ | cytosol | 2.7.1.30 | glpK | -
glycerol-3-phosphate dehydrogenase (NADP) (G3PD2) | Glycerol 3-phosphate + NADP+ → Dihydroxyacetone phosphate + H+ + NADPH | cytosol | 1.1.1.94 | CGL_RS06570 | -
glycerol-3-phosphatase (G3PT) | Glycerol 3-phosphate + H2O → Glycerol + Phosphate | cytosol | 3.1.3.2, 3.1.3.21 | CGL_RS07540 | -
glucuronate isomerase (D-glucuronate) (GUI1) | D-Glucuronate → D-Fructuronate | cytosol | 5.3.1.12 | uxaC | -
hexokinase (D-fructose:ATP) (HEX7) | ATP + D-Fructose → ADP + D-Fructose 6-phosphate + H+ | cytosol | 2.7.1.4 | - | -
Acetyl-CoA:hexanoate-CoA transferase (HXCT) | Acetyl-CoA + Hexanoate (n-C6:0) → Acetate + Hexanoyl-CoA (n-C6:0CoA) | cytosol | 2.8.3.8 | actA(Cgl2569) and CGL_RS11700 | -
maltose O-acetyltransferase (MALTATr) | Acetyl-CoA + Maltose → Acetyl-maltose + CoA | cytosol | 2.3.1.79 | CGL_RS00755 | -
mannose-6-phosphate isomerase (MAN6PI) | D-Mannose 6-phosphate → D-Fructose 6-phosphate | cytosol | 5.3.1.8 | manA | -
Methylmalonyl-CoA mutase (MMM2) | Succinyl-CoA → (R)-Methylmalonyl-CoA | cytosol | 5.4.99.2 | scpA and CGL_RS07670 | -
Phosphofructokinase (PFK_2) | ATP + D-Tagatose 6-phosphate → ADP + H+ + D-Tagatose 1,6-biphosphate | cytosol | 2.7.1.11 | pfkA(Cgl1250) | -
phosphoglucomutase (PGMT) | D-Glucose 1-phosphate → D-Glucose 6-phosphate | cytosol | 5.4.2.2 | pgm | -
alpha,alpha-trehalose-phosphate synthase (UDP-forming) (TRE6PS) | D-Glucose 6-phosphate + UDPglucose → H+ + alpha,alpha'-Trehalose 6-phosphate + UDP | cytosol | 2.4.1.15 | CGL_RS13100 | -
trehalose-phosphatase (TRE6PP) | H2O + alpha,alpha'-Trehalose 6-phosphate → Phosphate + Trehalose | cytosol | 3.1.3.12 | otsB | -
UDP-N-acetyl-D-glucosamine pyrophosphohydrolase (UACGAMPpp) | H2O + UDP-N-acetyl-D-glucosamine → N-Acetyl-D-glucosamine 1-phosphate + 2 H+ + UMP | cytosol | 3.6.1.45 | - | -
UDPglucose 4-epimerase (UDPG4E) | UDPglucose → UDPgalactose | cytosol | 5.1.3.2 | galE | -
UDPgalactose pyrophosphohydrolase (UDPGALPpp) | H2O + UDPgalactose → alpha-D-Galactose 1-phosphate + 2 H+ + UMP | cytosol | 3.6.1.45 | - | -
UDP-D-glucuronate pyrophosphohydrolase (UGLCURPpp) | H2O + UDP-D-glucuronate → D-Glucuronate 1-phosphate + 2 H+ + UMP | cytosol | 3.6.1.45 | - | -
xylose isomerase (XYLI1) | D-Xylose → D-Xylulose | cytosol | 5.3.1.5 | CGL_RS00900 | -
xylulokinase (XYLK) | ATP + D-Xylulose → ADP + H+ + D-Xylulose 5-phosphate | cytosol | 2.7.1.17 | xylB(Cgl0112) | -
xylose isomerase (XYLI2) | D-Fructose → D-Glucose | cytosol | 5.3.1.5 | CGL_RS00900 | -
galactokinase (GALKr) | ATP + D-Galactose → ADP + alpha-D-Galactose 1-phosphate + H+ | cytosol | 2.7.1.6 | CGL_RS11065 | -

Subsystem: Alternate Carbon Metabolism